Pathway: Metabolic pathways - Roseateles depolymerans (part 7 of 8)
KEGG pathway rdp01100
Organism: Roseateles depolymerans (Prokaryotes > Bacteria > Betaproteobacteria > Roseateles)
Derived from the reference map by orthology, which does not show that the pathway is active here.

Further reactions:
* L-Serine <=> Dehydroalanine. L-Serine <=> Dehydroalanine + H2O (R00590, EC 4.3.1.17). Catalysed by L-serine dehydratase: RD2015_2967; L-serine/L-threonine ammonia-lyase: RD2015_4289.
* L-Serine <=> L-Cysteine. L-Serine + Hydrogen sulfide <=> L-Cysteine + H2O (R00891, EC 4.2.1.22). Catalysed by cystathionine beta-synthase: RD2015_67.
* L-Serine <=> 5,10-Methylenetetrahydromethanopterin. L-Serine + 5,6,7,8-Tetrahydromethanopterin <=> 5,10-Methylenetetrahydromethanopterin + Glycine + H2O (R09099, EC 2.1.2.1). Catalysed by glycine hydroxymethyltransferase: RD2015_2369.
* D-Glycerate <=> 2-Hydroxy-3-oxopropanoate. D-Glycerate + NAD+ <=> 2-Hydroxy-3-oxopropanoate + NADH + H+ (R01745, EC 1.1.1.60). Catalysed by 2-hydroxy-3-oxopropionate reductase: RD2015_3968.
* D-Glycerate <=> 2-Hydroxy-3-oxopropanoate. D-Glycerate + NADP+ <=> 2-Hydroxy-3-oxopropanoate + NADPH + H+ (R01747, EC 1.1.1.60). Catalysed by 2-hydroxy-3-oxopropionate reductase: RD2015_3968.
* Chitin <=> N-Acetyl-D-glucosamine. Chitin + H2O <=> N-Acetyl-D-glucosamine + Chitin (R01206, EC 3.2.1.14). Catalysed by chitinase: RD2015_1873, RD2015_31, RD2015_495.
* N-Acetyl-D-glucosamine <=> N-Acetyl-alpha-D-glucosamine 1-phosphate. N-Acetyl-D-glucosamine + ATP <=> N-Acetyl-alpha-D-glucosamine 1-phosphate + ADP (R08968, EC 2.7.1.162, 2.7.1.-). Catalysed by N-acetylmuramate 1-kinase: RD2015_4587.
* Chitin <=> Chitobiose. Chitin + H2O <=> Chitobiose + Chitin (R02334, EC 3.2.1.14). Catalysed by chitinase: RD2015_1873, RD2015_31, RD2015_495.
* Chitobiose <=> N-Acetyl-D-glucosamine. Chitobiose + H2O <=> 2 N-Acetyl-D-glucosamine (R00022, EC 3.2.1.52). Catalysed by beta-N-acetylhexosaminidase: RD2015_4010, RD2015_533.
* Uroporphyrinogen I <=> Coproporphyrinogen I. Uroporphyrinogen I <=> Coproporphyrinogen I + 4 CO2 (R04972, EC 4.1.1.37). Catalysed by uroporphyrinogen decarboxylase: RD2015_432.
* Protoporphyrin <=> Magnesium protoporphyrin. ATP + Protoporphyrin + Magnesium cation + H2O <=> ADP + Orthophosphate + Magnesium protoporphyrin + 2 H+ (R03877, EC 6.6.1.1). Catalysed by magnesium chelatase subunit H: RD2015_1012; magnesium chelatase subunit D: RD2015_1025; magnesium chelatase subunit I: RD2015_1024.
* Magnesium protoporphyrin <=> Magnesium protoporphyrin monomethyl ester. S-Adenosyl-L-methionine + Magnesium protoporphyrin <=> S-Adenosyl-L-homocysteine + Magnesium protoporphyrin monomethyl ester (R04237, EC 2.1.1.11). Catalysed by magnesium-protoporphyrin O-methyltransferase: RD2015_1010.
* Links NADPH + Magnesium protoporphyrin monomethyl ester and NADP+ + Divinylprotochlorophyllide. Magnesium protoporphyrin monomethyl ester + 3 NADPH + 3 H+ + 3 Oxygen <=> Divinylprotochlorophyllide + 3 NADP+ + 5 H2O (R10068, EC 1.14.13.81). Catalysed by magnesium-protoporphyrin IX monomethyl ester (oxidative) cyclase: RD2015_1005.
* Chlorophyllide <=> Chlorophyll a. Chlorophyllide + Phytyl diphosphate <=> Chlorophyll a + Diphosphate (R06284, EC 2.5.1.62). Catalysed by chlorophyll/bacteriochlorophyll a synthase: RD2015_1018.
* Protochlorophyllide <=> Chlorophyllide. Chlorophyllide + Oxidized ferredoxin + 2 ADP + 2 Orthophosphate <=> Protochlorophyllide + Reduced ferredoxin + 2 ATP + 2 H2O (R06282, EC 1.3.7.7). Catalysed by light-independent protochlorophyllide reductase subunit L: RD2015_1011; light-independent protochlorophyllide reductase subunit N: RD2015_1014; light-independent protochlorophyllide reductase subunit B: RD2015_1013.
* Divinylprotochlorophyllide <=> Protochlorophyllide. Divinylprotochlorophyllide + NADPH + H+ <=> Protochlorophyllide + NADP+ (R06896, EC 1.3.1.75). Catalysed by divinyl chlorophyllide a 8-vinyl-reductase: RD2015_1031.
* Heme <=> Heme O. Heme + H2O + trans,trans-Farnesyl diphosphate <=> Heme O + Diphosphate (R07411, EC 2.5.1.141). Catalysed by heme o synthase: RD2015_4092.
* Heme O <=> Heme A. Heme O + H2O + 2 Acceptor <=> Heme A + 2 Reduced acceptor (R07412, EC 1.17.99.9). Catalysed by heme a synthase: RD2015_4093.
* L-Proline <=> 1-Pyrroline-2-carboxylate. L-Proline + NAD+ <=> 1-Pyrroline-2-carboxylate + NADH + H+ (R01246, EC 1.5.1.1). Catalysed by 1-piperideine-2-carboxylate/1-pyrroline-2-carboxylate reductase [NAD(P)H]: RD2015_1338.
* L-Proline <=> 1-Pyrroline-2-carboxylate. L-Proline + NADP+ <=> 1-Pyrroline-2-carboxylate + NADPH + H+ (R01249, EC 1.5.1.1). Catalysed by 1-piperideine-2-carboxylate/1-pyrroline-2-carboxylate reductase [NAD(P)H]: RD2015_1338.
* L-Proline <=> Hydroxyproline. L-Proline + 2-Oxoglutarate + Oxygen <=> Hydroxyproline + Succinate + CO2 (R01252, EC 1.14.11.2). Catalysed by prolyl 4-hydroxylase: RD2015_2107.
* Hydroxyproline <=> L-1-Pyrroline-3-hydroxy-5-carboxylate. Hydroxyproline + NAD+ <=> L-1-Pyrroline-3-hydroxy-5-carboxylate + NADH + H+ (R03291, EC 1.5.1.2). Catalysed by pyrroline-5-carboxylate reductase: RD2015_134.
* Hydroxyproline <=> L-1-Pyrroline-3-hydroxy-5-carboxylate. Hydroxyproline + NADP+ <=> L-1-Pyrroline-3-hydroxy-5-carboxylate + NADPH + H+ (R03293, EC 1.5.1.2). Catalysed by pyrroline-5-carboxylate reductase: RD2015_134.
* UMP <=> UTP. UTP + H2O <=> UMP + Diphosphate (R00662, EC 3.6.1.-). Catalysed by nucleoside triphosphate pyrophosphatase: RD2015_3465; UTP pyrophosphatase: RD2015_3493.
* UMP <=> Uridine. UMP + H2O <=> Uridine + Orthophosphate (R00963, EC 3.1.3.5). Catalysed by 5'-nucleotidase: RD2015_2840, RD2015_941; 5'/3'-nucleotidase: RD2015_2122.
* UMP <=> Uracil. UMP + Diphosphate <=> Uracil + 5-Phospho-alpha-D-ribose 1-diphosphate (R00966, EC 2.4.2.9). Catalysed by uracil phosphoribosyltransferase: RD2015_3500; pyrimidine operon attenuation protein / uracil phosphoribosyltransferase: RD2015_4118.
* Riboflavin <=> FMN. FMN + H2O <=> Riboflavin + Orthophosphate (R00548, EC 3.1.3.102). Catalysed by FMN hydrolase / 5-amino-6-(5-phospho-D-ribitylamino)uracil phosphatase: RD2015_3952.
* Thiamin diphosphate <=> Thiamin monophosphate. Thiamin diphosphate + H2O <=> Thiamin monophosphate + Orthophosphate (R00615, EC 3.6.1.-). Catalysed by ribosome biogenesis GTPase / thiamine phosphate phosphatase: RD2015_3559.
* Thiamin diphosphate <=> Thiamin triphosphate. Thiamin diphosphate + ADP <=> Thiamin triphosphate + AMP (R11319, EC 2.7.4.3). Catalysed by adenylate kinase: RD2015_3314.
* 1-Phosphatidyl-D-myo-inositol <=> Inositol 1-phosphate. 1-Phosphatidyl-D-myo-inositol + H2O <=> Inositol 1-phosphate + 1,2-Diacyl-sn-glycerol (R03332, EC 3.1.4.3). Catalysed by phospholipase C: RD2015_488, RD2015_744.
* Inositol 1-phosphate <=> myo-Inositol. Inositol 1-phosphate + H2O <=> myo-Inositol + Orthophosphate (R01185, EC 3.1.3.25). Catalysed by myo-inositol-1(or 4)-monophosphatase: RD2015_2829.
* Menaquinone <=> Menaquinol. Menaquinone + H+ + NADH <=> Menaquinol + NAD+ (R02964, EC 1.6.5.2). Catalysed by NAD(P)H dehydrogenase (quinone): RD2015_2512; NAD(P)H dehydrogenase (quinone): RD2015_3408.
* 2-Polyprenyl-6-methoxyphenol <=> 2-Polyprenyl-6-methoxy-1,4-benzoquinone. 2-Polyprenyl-6-methoxyphenol + Oxygen <=> 2-Polyprenyl-6-methoxy-1,4-benzoquinone + H2O (R08773, EC 1.14.13.-). Catalysed by 2-octaprenyl-6-methoxyphenol hydroxylase: RD2015_4523.
* 2-Polyprenyl-6-methoxy-1,4-benzoquinone <=> 2-Polyprenyl-3-methyl-6-methoxy-1,4-benzoquinone. 2-Polyprenyl-6-methoxy-1,4-benzoquinone + S-Adenosyl-L-methionine <=> 2-Polyprenyl-3-methyl-6-methoxy-1,4-benzoquinone + S-Adenosyl-L-homocysteine (R08774). Catalysed by demethylmenaquinone methyltransferase / 2-methoxy-6-polyprenyl-1,4-benzoquinol methylase: RD2015_3887.
* 2-Polyprenyl-3-methyl-6-methoxy-1,4-benzoquinone <=> 2-Polyprenyl-3-methyl-5-hydroxy-6-methoxy-1,4-benzoquinone. 2-Polyprenyl-3-methyl-6-methoxy-1,4-benzoquinone + Reduced acceptor + Oxygen <=> 2-Polyprenyl-3-methyl-5-hydroxy-6-methoxy-1,4-benzoquinone + Acceptor + H2O (R08775, EC 1.14.13.-). Catalysed by 3-demethoxyubiquinol 3-hydroxylase: RD2015_2926, RD2015_957.
* Links Ubiquinol and Ubiquinone. 2 Ubiquinol + Oxygen + 4 H+ <=> 2 Ubiquinone + 2 H2O + 4 H+ (R11325, EC 7.1.1.7). Catalysed by cytochrome bd ubiquinol oxidase subunit I: RD2015_3278; cytochrome bd ubiquinol oxidase subunit II: RD2015_3279.
* Links Ubiquinol and Ubiquinone. 2 Ubiquinol + Oxygen + 8 H+ <=> 2 Ubiquinone + 2 H2O + 8 H+ (R11335, EC 7.1.1.3). Catalysed by cytochrome o ubiquinol oxidase subunit II: RD2015_1160; cytochrome o ubiquinol oxidase subunit I: RD2015_1161.
* meso-2,6-Diaminoheptanedioate <=> UDP-N-acetylmuramoyl-L-alanyl-gamma-D-glutamyl-meso-2,6-diaminopimelate. ATP + UDP-N-acetylmuramoyl-L-alanyl-D-glutamate + meso-2,6-Diaminoheptanedioate <=> ADP + Orthophosphate + UDP-N-acetylmuramoyl-L-alanyl-gamma-D-glutamyl-meso-2,6-diaminopimelate (R02788, EC 6.3.2.13). Catalysed by UDP-N-acetylmuramoyl-L-alanyl-D-glutamate--2,6-diaminopimelate ligase: RD2015_1221.
* UDP-N-acetylmuramoyl-L-alanyl-gamma-D-glutamyl-meso-2,6-diaminopimelate <=> UDP-N-acetylmuramoyl-L-alanyl-D-glutamyl-6-carboxy-L-lysyl-D-alanyl-D-alanine. ATP + UDP-N-acetylmuramoyl-L-alanyl-gamma-D-glutamyl-meso-2,6-diaminopimelate + D-Alanyl-D-alanine <=> ADP + Orthophosphate + UDP-N-acetylmuramoyl-L-alanyl-D-glutamyl-6-carboxy-L-lysyl-D-alanyl-D-alanine (R04617, EC 6.3.2.10). Catalysed by UDP-N-acetylmuramoyl-tripeptide--D-alanyl-D-alanine ligase: RD2015_1222.
* UDP-N-acetylmuramoyl-L-alanyl-D-glutamyl-6-carboxy-L-lysyl-D-alanyl-D-alanine <=> Undecaprenyl-diphospho-N-acetylmuramoyl-L-alanyl-D-glutamyl-meso-2,6-diaminopimeloyl-D-alanyl-D-alanine. UDP-N-acetylmuramoyl-L-alanyl-D-glutamyl-6-carboxy-L-lysyl-D-alanyl-D-alanine + di-trans,poly-cis-Undecaprenyl phosphate <=> UMP + Undecaprenyl-diphospho-N-acetylmuramoyl-L-alanyl-D-glutamyl-meso-2,6-diaminopimeloyl-D-alanyl-D-alanine (R05630, EC 2.7.8.13). Catalysed by phospho-N-acetylmuramoyl-pentapeptide-transferase: RD2015_1223.
* Undecaprenyl-diphospho-N-acetylmuramoyl-L-alanyl-D-glutamyl-meso-2,6-diaminopimeloyl-D-alanyl-D-alanine <=> Undecaprenyl-diphospho-N-acetylmuramoyl-(N-acetylglucosamine)-L-alanyl-D-glutamyl-meso-2,6-diaminopimeloyl-D-alanyl-D-alanine. Undecaprenyl-diphospho-N-acetylmuramoyl-L-alanyl-D-glutamyl-meso-2,6-diaminopimeloyl-D-alanyl-D-alanine + UDP-N-acetyl-alpha-D-glucosamine <=> Undecaprenyl-diphospho-N-acetylmuramoyl-(N-acetylglucosamine)-L-alanyl-D-glutamyl-meso-2,6-diaminopimeloyl-D-alanyl-D-alanine + UDP (R05032, EC 2.4.1.227). Catalysed by UDP-N-acetylglucosamine--N-acetylmuramyl-(pentapeptide) pyrophosphoryl-undecaprenol N-acetylglucosamine transferase: RD2015_1226.
* UDP-glucose <=> alpha,alpha'-Trehalose 6-phosphate. UDP-glucose + alpha-D-Glucose 6-phosphate <=> UDP + alpha,alpha'-Trehalose 6-phosphate (R02737, EC 2.4.1.15). Catalysed by trehalose 6-phosphate synthase/phosphatase: RD2015_2067.
* alpha,alpha'-Trehalose 6-phosphate <=> alpha,alpha-Trehalose. alpha,alpha'-Trehalose 6-phosphate + H2O <=> alpha,alpha-Trehalose + Orthophosphate (R02778, EC 3.1.3.12). Catalysed by trehalose 6-phosphate phosphatase: RD2015_2066; trehalose 6-phosphate synthase/phosphatase: RD2015_2067.
* Cellobiose <=> D-Glucose. Cellobiose + H2O <=> 2 D-Glucose (R00306, EC 3.2.1.21). Catalysed by beta-glucosidase: RD2015_2813, RD2015_4475.
* Cellulose <=> Cellodextrin. Cellulose + H2O <=> Cellulose + Cellodextrin (R11307, EC 3.2.1.4). Catalysed by endoglucanase: RD2015_2615, RD2015_3374, RD2015_3542, RD2015_747, RD2015_749.
* Cellodextrin <=> Cellobiose. Cellodextrin + (n-2) H2O <=> (n-2) D-Glucose + Cellobiose (R02887, EC 3.2.1.21). Catalysed by beta-glucosidase: RD2015_2813, RD2015_4475.
* Cellodextrin <=> Cellobiose (R11308, EC 3.2.1.4). Catalysed by endoglucanase: RD2015_2615, RD2015_3374, RD2015_3542, RD2015_747, RD2015_749.
* beta-D-Glucoside <=> D-Glucose. beta-D-Glucoside + H2O <=> D-Glucose + ROH (R03527, EC 3.2.1.21). Catalysed by beta-glucosidase: RD2015_2813, RD2015_4475.
* D-Glucarate <=> 5-Dehydro-4-deoxy-D-glucarate. D-Glucarate <=> 5-Dehydro-4-deoxy-D-glucarate + H2O (R02752, EC 4.2.1.40). Catalysed by glucarate dehydratase: RD2015_3971.
* 2,5-Dioxopentanoate <=> 2-Oxoglutarate. 2,5-Dioxopentanoate + NAD+ + H2O <=> 2-Oxoglutarate + NADH + H+ (R11768, EC 1.2.1.-). Catalysed by alpha-ketoglutaric semialdehyde dehydrogenase: RD2015_2628.
* 5-Dehydro-4-deoxy-D-glucarate <=> 2-Hydroxy-3-oxopropanoate. 5-Dehydro-4-deoxy-D-glucarate <=> Pyruvate + 2-Hydroxy-3-oxopropanoate (R02754, EC 4.1.2.20). Catalysed by 2-dehydro-3-deoxyglucarate aldolase: RD2015_3969.
* D-Glucarate <=> 2-Dehydro-3-deoxy-D-glucarate. D-Glucarate <=> 2-Dehydro-3-deoxy-D-glucarate + H2O (R08056, EC 4.2.1.40). Catalysed by glucarate dehydratase: RD2015_3971.
* 2-Dehydro-3-deoxy-L-arabinonate <=> 2,5-Dioxopentanoate. 2-Dehydro-3-deoxy-L-arabinonate <=> 2,5-Dioxopentanoate + H2O (R02278, EC 4.2.1.43). Catalysed by 2-keto-3-deoxy-L-arabinonate dehydratase: RD2015_2629.
* L-Arabinono-1,4-lactone <=> L-Arabinonate. L-Arabinono-1,4-lactone + H2O <=> L-Arabinonate (R02526, EC 3.1.1.15). Catalysed by L-arabinonolactonase: RD2015_2631.
* L-Arabinonate <=> 2-Dehydro-3-deoxy-L-arabinonate. L-Arabinonate <=> 2-Dehydro-3-deoxy-L-arabinonate + H2O (R02522, EC 4.2.1.25). Catalysed by L-arabonate dehydrase: RD2015_2616.
* O-Succinyl-L-homoserine <=> L-Homocysteine. O-Succinyl-L-homoserine + Hydrogen sulfide <=> L-Homocysteine + Succinate (R01288, EC 2.5.1.-). Catalysed by O-succinylhomoserine sulfhydrylase: RD2015_2305.
* Phenylacetyl-CoA <=> Phenylacetic acid. Phenylacetyl-CoA + H2O <=> Phenylacetic acid + CoA (R09840, EC 3.1.2.-). Catalysed by acyl-CoA thioesterase: RD2015_3434.
* L-Formylkynurenine <=> Formylanthranilate. L-Formylkynurenine + H2O <=> Formylanthranilate + L-Alanine (R03936, EC 3.7.1.3). Catalysed by kynureninase: RD2015_3678.
* Formylanthranilate <=> Anthranilate. Formylanthranilate + H2O <=> Formate + Anthranilate (R00988, EC 3.5.1.9). Catalysed by arylformamidase: RD2015_3677.
* Anthranilate <=> L-Kynurenine. L-Kynurenine + H2O <=> Anthranilate + L-Alanine (R00987, EC 3.7.1.3). Catalysed by kynureninase: RD2015_3678.
* 3-Hydroxyanthranilate <=> Cinnavalininate. 2 3-Hydroxyanthranilate + 4 Oxygen <=> Cinnavalininate + 2 Superoxide + 2 Hydrogen peroxide + 2 H+ (R02670, EC 1.11.1.21, 1.11.1.6). Catalysed by catalase: RD2015_153, RD2015_2074; catalase-peroxidase: RD2015_4205.
* Nicotinate D-ribonucleotide <=> Nicotinate. Nicotinate D-ribonucleotide + Diphosphate + ADP + Orthophosphate <=> Nicotinate + 5-Phospho-alpha-D-ribose 1-diphosphate + ATP + H2O + H+ (R01724, EC 6.3.4.21). Catalysed by nicotinate phosphoribosyltransferase: RD2015_3902.
* Nicotinate D-ribonucleotide <=> Nicotinate D-ribonucleoside. Nicotinate D-ribonucleotide + H2O <=> Nicotinate D-ribonucleoside + Orthophosphate (R03346, EC 3.1.3.5). Catalysed by 5'-nucleotidase: RD2015_2840, RD2015_941; 5'/3'-nucleotidase: RD2015_2122.
* Nicotinate D-ribonucleoside <=> Nicotinate. Nicotinate D-ribonucleoside + Orthophosphate <=> Nicotinate + alpha-D-Ribose 1-phosphate + H+ (R02295, EC 2.4.2.1). Catalysed by purine-nucleoside phosphorylase: RD2015_1899.
* NAD+ <=> NADP+. ATP + NAD+ <=> ADP + NADP+ (R00104, EC 2.7.1.23). Catalysed by NAD+ kinase: RD2015_1106.
* NAD+ <=> NADP+. NADPH + NAD+ + H+ <=> NADP+ + NADH + H+ (R13176, EC 7.1.1.1). Catalysed by proton-translocating NAD(P)+ transhydrogenase subunit alpha: RD2015_4652, RD2015_4653; proton-translocating NAD(P)+ transhydrogenase subunit beta: RD2015_4651.
* dGDP <=> dGTP. dGTP + Pyruvate <=> dGDP + Phosphoenolpyruvate (R01858, EC 2.7.1.40). Catalysed by pyruvate kinase: RD2015_616.
* dGDP <=> dGMP. ATP + dGMP <=> ADP + dGDP (R02090, EC 2.7.4.8). Catalysed by guanylate kinase: RD2015_3713.
* 4-Methyl-2-oxopentanoate <=> L-Leucine. L-Leucine + H2O + NAD+ <=> 4-Methyl-2-oxopentanoate + Ammonia + NADH + H+ (R01088, EC 1.4.1.9). Catalysed by leucine dehydrogenase: RD2015_2797.
* L-Alanine <=> D-Alanine (R00401, EC 5.1.1.1). Catalysed by alanine racemase: RD2015_253.
* Formate <=> CO2. Formate + NAD+ <=> H+ + CO2 + NADH (R00519, EC 1.17.1.9). Catalysed by formate dehydrogenase major subunit: RD2015_3456, RD2015_3457; formate dehydrogenase iron-sulfur subunit: RD2015_3455; formate dehydrogenase subunit gamma: RD2015_3454.
* D-Arginine <=> 5-Guanidino-2-oxopentanoate. D-Arginine + 2-Oxo acid <=> 5-Guanidino-2-oxopentanoate + D-Amino acid (R02924, EC 2.6.1.21). Catalysed by D-alanine transaminase: RD2015_4451.
* Indole <=> L-Tryptophan. L-Serine + Indole <=> L-Tryptophan + H2O (R00674, EC 4.2.1.20). Catalysed by tryptophan synthase alpha chain: RD2015_2299; tryptophan synthase beta chain: RD2015_2298.
* Pyridoxal phosphate <=> Pyridoxamine phosphate. Pyridoxamine phosphate + H2O + Oxygen <=> Pyridoxal phosphate + Ammonia + Hydrogen peroxide (R00277, EC 1.4.3.5). Catalysed by pyridoxamine 5'-phosphate oxidase: RD2015_2378.
* D-Glucono-1,5-lactone <=> beta-D-Glucose. beta-D-Glucose + NAD+ <=> D-Glucono-1,5-lactone + NADH + H+ (R01520, EC 1.1.1.47). Catalysed by glucose 1-dehydrogenase: RD2015_32.
* D-Glucono-1,5-lactone <=> beta-D-Glucose. beta-D-Glucose + NADP+ <=> D-Glucono-1,5-lactone + NADPH + H+ (R01521, EC 1.1.1.47). Catalysed by glucose 1-dehydrogenase: RD2015_32.
* D-Glucono-1,5-lactone <=> D-Glucose. D-Glucose + Ubiquinone <=> D-Glucono-1,5-lactone + Ubiquinol (R06620, EC 1.1.5.2). Catalysed by quinoprotein glucose dehydrogenase: RD2015_1314.
* D-Gluconic acid <=> 6-Phospho-D-gluconate. ATP + D-Gluconic acid <=> ADP + 6-Phospho-D-gluconate (R01737, EC 2.7.1.12). Catalysed by gluconokinase: RD2015_2973.
* 2-Dehydro-3-deoxy-D-gluconate <=> (4S)-4,6-Dihydroxy-2,5-dioxohexanoate. 2-Dehydro-3-deoxy-D-gluconate + NAD+ <=> (4S)-4,6-Dihydroxy-2,5-dioxohexanoate + NADH + H+ (R01542, EC 1.1.1.127). Catalysed by 2-dehydro-3-deoxy-D-gluconate 5-dehydrogenase: RD2015_2571.
* O-Phospho-L-serine <=> L-Cysteine. O-Phospho-L-serine + Hydrogen sulfide <=> L-Cysteine + Orthophosphate (R07274, EC 2.5.1.47). Catalysed by cysteine synthase: RD2015_1209, RD2015_2894.
* Thymine <=> Thymidine. Thymidine + Orthophosphate <=> Thymine + 2-Deoxy-D-ribose 1-phosphate (R01570, EC 2.4.2.4). Catalysed by thymidine phosphorylase: RD2015_1901.
* Thymidine <=> dTMP. ATP + Thymidine <=> ADP + dTMP (R01567, EC 2.7.1.21). Catalysed by thymidine kinase: RD2015_588.
* dTTP <=> dTMP. dTTP + H2O <=> dTMP + Diphosphate (R11323, EC 3.6.1.-). Catalysed by nucleoside triphosphate pyrophosphatase: RD2015_3465.
* Thymidine <=> dTMP. dTMP + H2O <=> Thymidine + Orthophosphate (R01569, EC 3.1.3.5). Catalysed by 5'-nucleotidase: RD2015_2840, RD2015_941; 5'/3'-nucleotidase: RD2015_2122.
* 7,8-Diaminononanoate <=> 8-Amino-7-(carboxyamino)nonanoate. 7,8-Diaminononanoate + CO2 <=> 8-Amino-7-(carboxyamino)nonanoate (R12933, EC 6.3.3.3). Catalysed by dethiobiotin synthetase: RD2015_4341.
* Pimeloyl-CoA <=> 6-Carboxyhex-2-enoyl-CoA. Pimeloyl-CoA + NAD+ <=> 6-Carboxyhex-2-enoyl-CoA + NADH + H+ (R05311, EC 1.3.1.62). Catalysed by pimeloyl-CoA dehydrogenase large subunit: RD2015_3582; pimeloyl-CoA dehydrogenase small subunit: RD2015_3583.
* 3-Hydroxypimeloyl-CoA <=> 3-Oxopimeloyl-CoA. 3-Hydroxypimeloyl-CoA + NAD+ <=> 3-Oxopimeloyl-CoA + NADH + H+ (R05305, EC 1.1.1.35). Catalysed by 3-hydroxyacyl-CoA dehydrogenase: RD2015_1192, RD2015_1392.
* 3-Oxopimeloyl-CoA <=> Glutaryl-CoA. 3-Oxopimeloyl-CoA + CoA <=> Glutaryl-CoA + Acetyl-CoA (R05586, EC 2.3.1.16). Catalysed by acetyl-CoA acyltransferase: RD2015_1393, RD2015_1193.
* Biotin <=> Biotinyl-5'-AMP. ATP + Biotin <=> Diphosphate + Biotinyl-5'-AMP (R01074, EC 6.3.4.15). Catalysed by BirA family transcriptional regulator, biotin operon repressor / biotin---[acetyl-CoA-carboxylase] ligase: RD2015_4534.
* Biotinyl-5'-AMP <=> Holo-[carboxylase]. Biotinyl-5'-AMP + Apo-[carboxylase] <=> AMP + Holo-[carboxylase] (R05145, EC 6.3.4.15). Catalysed by BirA family transcriptional regulator, biotin operon repressor / biotin---[acetyl-CoA-carboxylase] ligase: RD2015_4534.
* Urea <=> HCO3-. Urea + 2 H2O <=> HCO3- + 2 Ammonia (R13420, EC 3.5.1.5). Catalysed by urease subunit alpha: RD2015_3769; urease subunit beta: RD2015_3770; urease subunit gamma: RD2015_3772.
* HCO3- <=> CO2. HCO3- + H+ <=> CO2 + H2O (R10092, EC 4.2.1.1). Catalysed by carbonic anhydrase: RD2015_827; carbonic anhydrase: RD2015_1213; carbonic anhydrase: RD2015_2842.
* Starch <=> Dextrin. Starch <=> Dextrin + Maltose (R02112, EC 3.2.1.1, 3.2.1.133). Catalysed by alpha-amylase: RD2015_3651, RD2015_699; cyclomaltodextrinase / maltogenic alpha-amylase / neopullulanase: RD2015_3666.
* Cyclomaltodextrin <=> Maltodextrin. Cyclomaltodextrin + H2O <=> Maltodextrin (R03122, EC 3.2.1.54). Catalysed by cyclomaltodextrinase / maltogenic alpha-amylase / neopullulanase: RD2015_3666.
* Maltodextrin <=> Maltose. Maltodextrin + H2O <=> Maltose (R11262, EC 3.2.1.1, 3.2.1.133). Catalysed by alpha-amylase: RD2015_3651, RD2015_699; cyclomaltodextrinase / maltogenic alpha-amylase / neopullulanase: RD2015_3666.
* Maltose <=> D-Glucose. Amylose + n D-Glucose <=> n Maltose (R05196, EC 2.4.1.25). Catalysed by 4-alpha-glucanotransferase: RD2015_3658.
* S-Adenosyl-L-homocysteine <=> S-Inosyl-L-homocysteine. S-Adenosyl-L-homocysteine + H2O <=> S-Inosyl-L-homocysteine + Ammonia (R00193, EC 3.5.4.28). Catalysed by 5-methylthioadenosine/S-adenosylhomocysteine deaminase: RD2015_2749.
* 4a-Hydroxytetrahydrobiopterin <=> Dihydrobiopterin. 4a-Hydroxytetrahydrobiopterin <=> Dihydrobiopterin + H2O (R04734, EC 4.2.1.96). Catalysed by 4a-hydroxytetrahydrobiopterin dehydratase: RD2015_2270.
* Tetrahydrobiopterin <=> 7,8-Dihydrobiopterin. Tetrahydrobiopterin + NADP+ <=> 7,8-Dihydrobiopterin + NADPH + H+ (R11765, EC 1.5.1.3). Catalysed by dihydrofolate reductase: RD2015_2394.
* L-Ornithine <=> L-Proline. L-Ornithine <=> L-Proline + Ammonia (R00671, EC 4.3.1.12). Catalysed by ornithine cyclodeaminase: RD2015_3905.
* O-Acetyl-L-serine <=> S-Sulfo-L-cysteine. O-Acetyl-L-serine + Thiosulfate <=> S-Sulfo-L-cysteine + Acetate (R03132, EC 2.5.1.144). Catalysed by S-sulfo-L-cysteine synthase (O-acetyl-L-serine-dependent): RD2015_2792.
* Naringenin <=> Naringenin 7-O-beta-D-glucoside. Naringenin 7-O-beta-D-glucoside + H2O <=> Naringenin + beta-D-Glucose (R13081, EC 3.2.1.21). Catalysed by beta-glucosidase: RD2015_2813, RD2015_4475.
* 1-Hydroxy-1,2-dihydrolycopene <=> 3,4-Dihydroanhydrorhodovibrin. 1-Hydroxy-1,2-dihydrolycopene + S-Adenosyl-L-methionine <=> 3,4-Dihydroanhydrorhodovibrin + S-Adenosyl-L-homocysteine (R07527, EC 2.1.1.210). Catalysed by demethylspheroidene O-methyltransferase: RD2015_1035.
* 3,4-Dihydroanhydrorhodovibrin <=> 3',4'-Dihydrorhodovibrin. 3,4-Dihydroanhydrorhodovibrin + H2O <=> 3',4'-Dihydrorhodovibrin (R07528, EC 4.2.1.131). Catalysed by carotenoid 1,2-hydratase: RD2015_1032.
* 3',4'-Dihydrorhodovibrin <=> 3,4,3',4'-Tetrahydrospirilloxanthin. 3',4'-Dihydrorhodovibrin + S-Adenosyl-L-methionine <=> 3,4,3',4'-Tetrahydrospirilloxanthin + S-Adenosyl-L-homocysteine (R07529, EC 2.1.1.210). Catalysed by demethylspheroidene O-methyltransferase: RD2015_1035.
* (S)-4-Hydroxymandelonitrile <=> Dhurrin. Dhurrin + H2O <=> (S)-4-Hydroxymandelonitrile + beta-D-Glucose (R10035, EC 3.2.1.21). Catalysed by beta-glucosidase: RD2015_2813, RD2015_4475.
* N-Acylsphingosine <=> Glucosylceramide. Glucosylceramide + H2O <=> D-Glucose + N-Acylsphingosine (R01498, EC 3.2.1.45). Catalysed by glucosylceramidase: RD2015_2817.
* Reduced FMN <=> Prenylated FMNH2. Dimethylallyl phosphate + Reduced FMN <=> Prenylated FMNH2 + Orthophosphate (R11225, EC 2.5.1.129). Catalysed by flavin prenyltransferase: RD2015_1064.
* S-(Hydroxymethyl)glutathione <=> S-Formylglutathione. S-(Hydroxymethyl)glutathione + NAD+ <=> S-Formylglutathione + NADH + H+ (R06983, EC 1.1.1.284). Catalysed by S-(hydroxymethyl)glutathione dehydrogenase / alcohol dehydrogenase: RD2015_2451.
* S-Formylglutathione <=> Formate. S-Formylglutathione + H2O <=> Formate + Glutathione (R00527, EC 3.1.2.12). Catalysed by S-formylglutathione hydrolase: RD2015_402.
* D-Galacturonate <=> D-Galactaro-1,5-lactone. D-Galacturonate + NAD+ <=> D-Galactaro-1,5-lactone + NADH + H+ (R10841, EC 1.1.1.203). Catalysed by uronate dehydrogenase: RD2015_2181.
* Molybdoenzyme molybdenum cofactor <=> Guanylyl molybdenum cofactor. Molybdoenzyme molybdenum cofactor + GTP <=> Guanylyl molybdenum cofactor + Diphosphate (R11581, EC 2.7.7.77). Catalysed by molybdenum cofactor guanylyltransferase: RD2015_3438.
* Molybdoenzyme molybdenum cofactor <=> Cytidylyl molybdenum cofactor. Molybdoenzyme molybdenum cofactor + CTP <=> Cytidylyl molybdenum cofactor + Diphosphate (R11582, EC 2.7.7.76). Catalysed by molybdenum cofactor cytidylyltransferase: RD2015_2379.
* 5-Oxoproline <=> L-Glutamate. ATP + 5-Oxoproline + 2 H2O <=> ADP + Orthophosphate + L-Glutamate (R00251, EC 3.5.2.9). Catalysed by 5-oxoprolinase (ATP-hydrolysing) subunit A: RD2015_2171.
* Propanoate <=> Propanoyl-CoA. ATP + Propanoate + CoA <=> AMP + Diphosphate + Propanoyl-CoA (R00925, EC 6.2.1.1, 6.2.1.17). Catalysed by acetyl-CoA synthetase: RD2015_1620, RD2015_1980; propionyl-CoA synthetase: RD2015_3038.
* Propanoate <=> Propanoyl phosphate. ATP + Propanoate <=> ADP + Propanoyl phosphate (R01353, EC 2.7.2.1). Catalysed by acetate kinase: RD2015_149.
* D-Galactosamine 6-phosphate <=> D-Tagatose 6-phosphate. D-Galactosamine 6-phosphate + H2O <=> D-Tagatose 6-phosphate + Ammonia (R08365, EC 3.5.99.-). Catalysed by D-galactosamine 6-phosphate deaminase/isomerase: RD2015_1128.
* D-Tagatose 1,6-bisphosphate <=> D-Glyceraldehyde 3-phosphate. D-Tagatose 1,6-bisphosphate <=> Glycerone phosphate + D-Glyceraldehyde 3-phosphate (R01069, EC 4.1.2.40). Catalysed by D-tagatose-1,6-bisphosphate aldolase subunit GatZ/KbaZ: RD2015_1129.
* myo-Inositol 4-phosphate <=> myo-Inositol. myo-Inositol 4-phosphate + H2O <=> myo-Inositol + Orthophosphate (R01186, EC 3.1.3.25). Catalysed by myo-inositol-1(or 4)-monophosphatase: RD2015_2829.
* Putrescine <=> N-Acetylputrescine. Acetyl-CoA + Putrescine <=> CoA + N-Acetylputrescine (R01154, EC 2.3.1.57). Catalysed by diamine N-acetyltransferase: RD2015_1917.
* 5-Hydroxy-N-formylkynurenine <=> 5-Hydroxykynurenine. 5-Hydroxy-N-formylkynurenine + H2O <=> 5-Hydroxykynurenine + Formate (R04911, EC 3.5.1.9). Catalysed by arylformamidase: RD2015_3677.
* 3,4-Dihydroxymandelaldehyde <=> 3,4-Dihydroxyphenylethyleneglycol. 3,4-Dihydroxyphenylethyleneglycol + NAD+ <=> 3,4-Dihydroxymandelaldehyde + NADH + H+ (R04880, EC 1.1.1.1). Catalysed by S-(hydroxymethyl)glutathione dehydrogenase / alcohol dehydrogenase: RD2015_2451; alcohol dehydrogenase, propanol-preferring: RD2015_3384.
* L-Glutamate 5-semialdehyde <=> L-Glutamate. L-Glutamate 5-semialdehyde + NAD+ + H2O <=> L-Glutamate + NADH + H+ (R00245, EC 1.2.1.88). Catalysed by RHH-type transcriptional regulator, proline utilization regulon repressor / proline dehydrogenase / delta 1-pyrroline-5-carboxylate dehydrogenase: RD2015_133.
* UDP-L-arabinose <=> UDP-L-arabinofuranose (R09009, EC 5.4.99.9). Catalysed by UDP-galactopyranose mutase: RD2015_1852.
* Raffinose <=> Sucrose. Raffinose + H2O <=> D-Galactose + Sucrose (R01103, EC 3.2.1.22). Catalysed by alpha-galactosidase: RD2015_1133.
* Melibiose <=> D-Glucose. Melibiose + H2O <=> D-Galactose + D-Glucose (R01101, EC 3.2.1.22). Catalysed by alpha-galactosidase: RD2015_1133.
* D-Gal alpha 1->6D-Gal alpha 1->6D-Glucose <=> D-Galactose. D-Gal alpha 1->6D-Gal alpha 1->6D-Glucose + H2O <=> D-Galactose + Melibiose (R05549, EC 3.2.1.22). Catalysed by alpha-galactosidase: RD2015_1133.
* Raffinose <=> Stachyose. Stachyose + H2O <=> Raffinose + D-Galactose (R03634, EC 3.2.1.22). Catalysed by alpha-galactosidase: RD2015_1133.
* sn-Glycerol 3-phosphate <=> Glycerone phosphate. sn-Glycerol 3-phosphate + NAD+ <=> Glycerone phosphate + NADH + H+ (R00842, EC 1.1.1.94). Catalysed by glycerol-3-phosphate dehydrogenase (NAD(P)+): RD2015_4106.
* sn-Glycerol 3-phosphate <=> Glycerone phosphate. sn-Glycerol 3-phosphate + NADP+ <=> Glycerone phosphate + NADPH + H+ (R00844, EC 1.1.1.94). Catalysed by glycerol-3-phosphate dehydrogenase (NAD(P)+): RD2015_4106.
* sn-Glycerol 3-phosphate <=> Glycerol. ATP + Glycerol <=> ADP + sn-Glycerol 3-phosphate (R00847, EC 2.7.1.30). Catalysed by glycerol kinase: RD2015_314.
* sn-Glycerol 3-phosphate <=> Glycerone phosphate. sn-Glycerol 3-phosphate + FAD <=> Glycerone phosphate + FADH2 (R00848, EC 1.1.5.3). Catalysed by glycerol-3-phosphate dehydrogenase: RD2015_316.
* sn-Glycerol 3-phosphate <=> 1-Acyl-sn-glycerol 3-phosphate. Acyl phosphate + sn-Glycerol 3-phosphate <=> 1-Acyl-sn-glycerol 3-phosphate + Orthophosphate (R12241, EC 2.3.1.275). Catalysed by acyl phosphate:glycerol-3-phosphate acyltransferase: RD2015_1629.
* 1-Organyl-2-lyso-sn-glycero-3-phosphocholine <=> 1-Radyl-2-acyl-sn-glycero-3-phosphocholine. 1-Radyl-2-acyl-sn-glycero-3-phosphocholine + H2O <=> 1-Organyl-2-lyso-sn-glycero-3-phosphocholine + Carboxylate (R07387, EC 3.1.1.4). Catalysed by phospholipase A1/A2: RD2015_291.
* 1,2-Diacyl-sn-glycerol <=> Phosphatidate. ATP + 1,2-Diacyl-sn-glycerol <=> ADP + Phosphatidate (R02240, EC 2.7.1.107). Catalysed by diacylglycerol kinase (ATP): RD2015_1434.
* N-Acetyl-D-glucosamine 6-phosphate <=> D-Glucosamine 6-phosphate. N-Acetyl-D-glucosamine 6-phosphate + H2O <=> D-Glucosamine 6-phosphate + Acetate (R02059, EC 3.5.1.25). Catalysed by N-acetylglucosamine-6-phosphate deacetylase: RD2015_531.
* N-Acetyl-D-glucosamine 6-phosphate <=> N-Acetylmuramic acid 6-phosphate. (R)-Lactate + N-Acetyl-D-glucosamine 6-phosphate <=> N-Acetylmuramic acid 6-phosphate + H2O (R08555, EC 4.2.1.126). Catalysed by N-acetylmuramic acid 6-phosphate etherase: RD2015_288.
* Phytic acid <=> D-myo-Inositol 1,2,4,5,6-pentakisphosphate. Phytic acid + H2O <=> D-myo-Inositol 1,2,4,5,6-pentakisphosphate + Orthophosphate (R03371, EC 3.1.3.8). Catalysed by 3-phytase: RD2015_336.
* Lactosylceramide <=> Globotriaosylceramide. H2O + Globotriaosylceramide <=> D-Galactose + Lactosylceramide (R05961, EC 3.2.1.22). Catalysed by alpha-galactosidase: RD2015_1133.
* Pectate <=> 4-(4-Deoxy-alpha-D-gluc-4-enuronosyl)-D-galacturonate. Pectate <=> 4-(4-Deoxy-alpha-D-gluc-4-enuronosyl)-D-galacturonate + Pectate (R02361, EC 4.2.2.2). Catalysed by pectate lyase: RD2015_1078, RD2015_2525, RD2015_2565; pectate lyase: RD2015_2328.
